ME_matrix_GlcAer_WT (opencobra/cobratoolbox): genome-scale metabolic model of an organism or community that the file does not name
File ME_matrix_GlcAer_WT.mat in the GitHub repository opencobra/cobratoolbox.

The model has 76664 reactions, 68266 metabolites and 0 genes. Metabolites by compartment: unstated 63349, mitochondrion 1824, aa 1823, compartment p 862, extracellular space 367, a 16, boundary 16, me 5, ac 3, 4Fe-4S 1.
The model file names no subsystems; reactions are grouped by the subsystem or pathway that their identifiers have in BiGG, VMH, KEGG or MetaCyc, so a group may be only a fragment of its pathway.

Subsystems (reactions, genes):
- Reactions with no subsystem: 61636, 0
- Transport: 11948, 0
- Exchange and demand reactions: 2714, 0
- Exchange/demand reaction: 192, 0
- Inorganic Ion Transport and Metabolism: 42, 0
- Transport, Inner Membrane: 35, 0
- Transport, extracellular: 15, 0
- Cofactor and Prosthetic Group Biosynthesis: 15, 0
- Lipopolysaccharide Biosynthesis / Recycling: 11, 0
- Alternate Carbon Metabolism: 9, 0
- Arginine and proline metabolism: 8, 0
- Glycerophospholipid metabolism: 7, 0
- Transport, Outer Membrane: 5, 0
- Murein Biosynthesis: 5, 0
- Murein Recycling: 4, 0
- Nucleotide Salvage Pathway: 4, 0
- Methylglyoxal Metabolism: 3, 0
- Methionine Metabolism: 3, 0
- Alternate Carbon: 1, 0
- Alanine and Aspartate Metabolism: 1, 0
- Threonine and Lysine Metabolism: 1, 0
- Biomass and maintenance functions: 1, 0
- Cysteine Metabolism: 1, 0
- Transport, Outer Membrane Porin: 1, 0
- Nitrogen metabolism: 1, 0
- Nucleotides and nucleic acids: 1, 0

Biomass reaction Ec_biomass_iAF1260_core_59p81M: 0.000223 10-Formyltetrahydrofolate + 0.5137 ala-L + 0.000223 amet + 0.2958 arg-L + 0.2411 asn-L + 0.2411 asp-L + 59.984 ATP C10H12N5O13P3 + 0.000576 Coenzyme A + 0.1335 CTP C9H12N3O14P3 + 0.09158 cys-L + 0.000223 Flavin adenine dinucleotide oxidized + 0.007106 fe2 + 0.007106 fe3 + 0.2632 gln-L + 0.2632 glu-L + 0.6126 gly + 0.2151 GTP C10H12N5O14P3 + 54.462 H2O + 0.09474 his-L + 0.2905 ile-L + 0.4505 leu-L + 0.3432 lys-L + 0.1537 met-L + 0.007895 mg2 + 0.001831 Nicotinamide adenine dinucleotide + 0.000447 Nicotinamide adenine dinucleotide phosphate + 0.1759 phe-L + 0.2211 pro-L + 0.000223 Pyridoxal 5'-phosphate + 0.2158 ser-L + 0.003948 so4 + 0.000223 thf + 0.2537 thr-L + 0.05684 trp-L + 0.1379 tyr-L + 0.1441 UTP C9H11N2O15P3 + 0.4232 val-L + 0.003158 zn2 + 0.000223 2-Octaprenyl-6-hydroxyphenol + 0.004737 ca2 + 0.004737 cl + 0.003158 Co2+ + 0.003158 cu2 + 0.02617 DATP C10H12N5O12P3 + 0.02702 DCTP C9H12N3O13P3 + 0.02702 DGTP C10H12N5O13P3 + 0.02617 DTTP C10H13N2O14P3 + 0.1776 k + 0.01945 KDO(2)-lipid IV(A) [extracellular space] + 0.000223 5,10-Methylenetetrahydrofolate + 0.003158 mn2 + 0.003158 mobd + 0.01389 Two disacharide linked murein units, pentapeptide crosslinked tetrapeptide (A2pm->D-ala) (middle of chain) [compartment p] + 0.011843 Ammonium + 0.02233 Phosphatidylethanolamine (dihexadecanoyl, n-C16:0) + 0.04148 Phosphatidylethanolamine (dihexadecanoyl, n-C16:0) [compartment p] + 0.02632 Phosphatidylethanolamine (dihexadec-9enoyl, n-C16:1) + 0.04889 Phosphatidylethanolamine (dihexadec-9enoyl, n-C16:1) [compartment p] + 0.000223 Protoheme C34H30FeN4O4 + 0.000223 Riboflavin C17H20N4O6 + 0.000223 sheme + 0.000223 Thiamine diphosphate + 5.5e-05 Undecaprenyl diphosphate => 59.81 ADP C10H12N5O10P2 + 59.81 H+ + 59.806 Phosphate + 0.7739 Diphosphate